One subsystem of Lactobacillus rhamnosus strain 784_LRHA (Tjmoutinho/Lactobacillus), a genome-scale metabolic model of Lacticaseibacillus rhamnosus: 4 reactions and 3 genes.
The model file names no subsystems; reactions are grouped by the subsystem or pathway that their identifiers have in BiGG, VMH, KEGG or MetaCyc, so a group may be only a fragment of its pathway.

1. Palmitoyl-CoA:retinol O-acyltransferase, EC 2.3.1.76
   Palmitoyl-CoA + Retinol <=> CoA + Retinol palmitate  (cytosol)
   Genes: 47715__SBML_DOTpSBML_DOT__peg_._506

2. Acyl-CoA:retinol O-acyltransferase, EC 2.3.1.76
   Retinol + Acyl-CoA <=> CoA + H+ + Retinyl ester  (cytosol)
   Genes: 47715__SBML_DOTpSBML_DOT__peg_._506

3. Retinol:NAD+ oxidoreductase, EC 1.1.1.1, 1.1.1.105
   NAD + Retinol <=> NADH + H+ + Retinal  (cytosol)
   Genes: 47715__SBML_DOTpSBML_DOT__peg_._1556 or 47715__SBML_DOTpSBML_DOT__peg_._655

4. Palmitoyl-CoA:retinol O-acyltransferase, EC 2.3.1.76
   Palmitoyl-CoA + 11-cis-Retinol <=> CoA + 11-cis-Retinyl palmitate  (cytosol)
   Genes: 47715__SBML_DOTpSBML_DOT__peg_._506

Genes: 47715__SBML_DOTpSBML_DOT__peg_._506, 47715__SBML_DOTpSBML_DOT__peg_._1556, 47715__SBML_DOTpSBML_DOT__peg_._655

Subsystem: Retinol metabolism